Gut microbiome atlas model msp_1156: One carbon pool by folate
Organism: Solobacterium moorei (metagenomic species pangenome msp_1156)
15 reactions.
The model file names no subsystems; reactions are grouped by the subsystem or pathway that their identifiers have in BiGG, VMH, KEGG or MetaCyc, so a group may be only a fragment of its pathway.

1. 5,6,7,8-Tetrahydrofolate:NAD+ oxidoreductase (rxn00684), EC 1.5.1.3
   NADH + H+ + Dihydrofolate → NAD + Tetrahydrofolate  (cytosol)

2. Formate:tetrahydrofolate ligase (ADP-forming) (rxn00690), EC 3.5.4.9, 6.3.4.3
   ATP + Formate + Tetrahydrofolate → ADP + Phosphate + 10-Formyltetrahydrofolate  (cytosol)

3. 5,10-Methenyltetrahydrofolate 5-hydrolase(decyclizing) (rxn01211), EC 3.5.4.9, 6.3.4.3
   H2O + 5-10-Methenyltetrahydrofolate ⇌ H+ + 10-Formyltetrahydrofolate  (cytosol)

4. 10-Formyltetrahydrofolate:L-methionyl-tRNA N-formyltransferase (rxn06538), EC 2.1.2.9
   10-Formyltetrahydrofolate + L-Methionyl-tRNA → H+ + Tetrahydrofolate + N-Formylmethionyl-tRNA  (cytosol)

5. dihydrofolate reductase (rxn12649), EC 1.5.1.3
   2 NADP + Tetrahydrofolate → 2 NADPH + 2 H+ + Folate  (cytosol)

6. 5,6,7,8-Tetrahydrofolate:NAD+ oxidoreductase (rxn14120), EC 1.5.1.3
   2 NAD + Tetrahydrofolate ⇌ 2 NADH + 2 H+ + Folate  (cytosol)

7. 5,6,7,8-Tetrahydrofolate:NADP+ oxidoreductase (rxn00686), EC 1.5.1.3
   NADPH + H+ + Dihydrofolate → NADP + Tetrahydrofolate  (cytosol)

8. 5,10-methylenetetrahydrofolate:NADP+ oxidoreductase (rxn00907), EC 1.5.1.5
   NADP + 5-10-Methylenetetrahydrofolate ⇌ NADPH + 5-10-Methenyltetrahydrofolate  (cytosol)

9. rxn03005, EC 2.1.2.2
   H2O + 5-10-Methenyltetrahydrofolate + GAR → 2 H+ + Tetrahydrofolate + N-Formyl-GAR  (cytosol)

10. Dihydrofolate:NAD+ oxidoreductase (rxn01601), EC 1.5.1.3
   NAD + Dihydrofolate → NADH + H+ + Folate  (cytosol)

11. Dihydrofolate:NADP+ oxidoreductase (rxn01602), EC 1.5.1.3
   NADP + Dihydrofolate → NADPH + H+ + Folate  (cytosol)

12. 5-Formyltetrahydrofolate cyclo-ligase (ADP-forming) (rxn01653), EC 6.3.3.2
   ATP + 5-Formyltetrahydrofolate → ADP + Phosphate + 5-10-Methenyltetrahydrofolate  (cytosol)

13. 5-Formiminotetrahydrofolate ammonia-lyase (cyclizing) (rxn01654), EC 4.3.1.4
   2 H+ + 5-Formiminotetrahydrofolate → NH3 + 5-10-Methenyltetrahydrofolate  (cytosol)

14. 5-Formyltetrahydrofolate:L-glutamate N-formiminotransferase (rxn02283), EC 2.1.2.5
   L-Glutamate + 5-Formyltetrahydrofolate → H+ + Tetrahydrofolate + N-Formyl-L-glutamate  (cytosol)

15. 5-methyltetrahydrofolate:ferredoxin oxidoreductase (rxn14396), EC 1.5.7.1
   2 H+ + 5-10-Methylenetetrahydrofolate + 2 Reducedferredoxin → 5-Methyltetrahydrofolate + 2 Oxidizedferredoxin  (cytosol)